Path2Models BMID000000142309: genome-scale metabolic model of Helicobacter cinaedi ATCC BAA-847
Generated automatically from KEGG and MetaCyc with the SuBliMinaL Toolbox for the Path2Models project (PMID 24180668). The file also holds 686 placeholder transport steps without genes, one for each metabolite, which are not listed.

The model has 639 reactions, 1314 metabolites and 384 genes. Metabolites by compartment: intracellular 641, extracellular 640, biomass 33.
The model assigns no subsystems; reactions are grouped by the KEGG pathway of their KEGG reaction, so a group may be only a fragment of its pathway. Arrows are two-way because the pipeline did not curate directions.

Subsystems (reactions, genes):
- Purine metabolism: 59, 39
- Fatty acid biosynthesis: 42, 16
- Pyrimidine metabolism: 38, 35
- Amino sugar and nucleotide sugar metabolism: 29, 25
- Phenylalanine, tyrosine and tryptophan biosynthesis: 29, 16
- Pyruvate metabolism: 28, 31
- Arginine and proline metabolism: 28, 17
- Cysteine and methionine metabolism: 28, 19
- Valine, leucine and isoleucine biosynthesis: 24, 10
- Glycolysis / Gluconeogenesis: 23, 24
- Citrate cycle (TCA cycle): 23, 21
- Aminoacyl-tRNA biosynthesis: 23, 27
- Methane metabolism: 21, 23
- Alanine, aspartate and glutamate metabolism: 21, 16
- Carbon fixation pathways in prokaryotes: 20, 35
- Carbon fixation in photosynthetic organisms: 19, 17
- Glycerophospholipid metabolism: 19, 13
- Lipopolysaccharide biosynthesis: 19, 15
- Reactions with no subsystem: 18, 33
- Pantothenate and CoA biosynthesis: 18, 13
- Glycine, serine and threonine metabolism: 17, 15
- Nitrogen metabolism: 17, 10
- Biotin metabolism: 17, 16
- Glyoxylate and dicarboxylate metabolism: 15, 14
- One carbon pool by folate: 15, 10
- Folate biosynthesis: 15, 10
- Terpenoid backbone biosynthesis: 15, 10
- Lysine biosynthesis: 13, 11
- Peptidoglycan biosynthesis: 13, 9
- Nicotinate and nicotinamide metabolism: 13, 7
- Pentose phosphate pathway: 12, 12
- Porphyrin and chlorophyll metabolism: 12, 14
- Fructose and mannose metabolism: 10, 7
- Histidine metabolism: 10, 9
- Ubiquinone and other terpenoid-quinone biosynthesis: 9, 6
- Propanoate metabolism: 9, 14
- Riboflavin metabolism: 9, 6
- Valine, leucine and isoleucine degradation: 7, 9
- Selenocompound metabolism: 7, 7
- D-Glutamine and D-glutamate metabolism: 6, 6
- Glutathione metabolism: 6, 5
- Thiamine metabolism: 6, 7
- Starch and sucrose metabolism: 5, 5
- Biosynthesis of unsaturated fatty acids: 5, 9
- Inositol phosphate metabolism: 4, 2
- Butanoate metabolism: 4, 9
- C5-Branched dibasic acid metabolism: 4, 5
- Phenylalanine metabolism: 4, 2
- Glycerolipid metabolism: 4, 4
- Ether lipid metabolism: 4, 1
- Galactose metabolism: 3, 3
- Pentose and glucuronate interconversions: 3, 3
- Cyanoamino acid metabolism: 3, 2
- Sulfur metabolism: 3, 4
- Glucosinolate biosynthesis: 3, 1
- beta-Alanine metabolism: 3, 3
- Tyrosine metabolism: 3, 2
- Taurine and hypotaurine metabolism: 3, 4
- Streptomycin biosynthesis: 3, 3
- Vitamin B6 metabolism: 3, 3
- Novobiocin biosynthesis: 2, 3
- Isoquinoline alkaloid biosynthesis: 2, 2
- Tropane, piperidine and pyridine alkaloid biosynthesis: 2, 2
- Phosphonate and phosphinate metabolism: 2, 2
- D-Alanine metabolism: 2, 2
- alpha-Linolenic acid metabolism: 2, 1
- Ascorbate and aldarate metabolism: 1, 1
- Benzoxazinoid biosynthesis: 1, 1
- Polyketide sugar unit biosynthesis: 1, 1
- Biosynthesis of vancomycin group antibiotics: 1, 1
- Tetracycline biosynthesis: 1, 4
- Aflatoxin biosynthesis: 1, 4
- Linoleic acid metabolism: 1, 1
- Arachidonic acid metabolism: 1, 1
- Zeatin biosynthesis: 1, 1
- Biosynthesis of ansamycins: 1, 5
- Nitrotoluene degradation: 1, 4
- Aminobenzoate degradation: 1, 1

Biomass reaction BIOMASS_REACTION: glycine + L-tyrosine zwitterion + L-aspartate(1-) + L-lysinium(1+) + L-threonine zwitterion + L-isoleucine zwitterion + L-leucine zwitterion + L-valine zwitterion + L-argininium(1+) + L-asparagine zwitterion + glutamate(1-) + L-glutamine zwitterion + L-proline + L-histidine zwitterion + L-alanine zwitterion + L-serine + L-cysteine zwitterion + L-methionine zwitterion + L-phenylalanine + L-tryptophan zwitterion + AMP + GMP(3-) + CMP + UMP(2-) + dAMP + dGMP(2-) + dCMP(2-) + dTMP + glycogen + ATP => ADP + phosphate + biomass